Urea cycle in Streptococcus agalactiae GB00923
Subsystem of AGORA2 Streptococcus agalactiae GB00923, a genome-scale metabolic model of Streptococcus agalactiae GB00923, version 2.01. It holds 5 reactions and 5 genes.

- L-Glutamate 5-semialdehyde -> 1-Pyrroline-5-carboxylate + Water + proton in the cytosol. L-Glutamate 5-Semialdehyde Dehydratase (Spontaneous), no gene assigned.
- L-arginine + Glycine <-> guanidinoacetic acid + Ornithine in the cytosol. Glycine Amidinotransferase, Cytosolic (EC 2.1.4.1), encoded by SAG0360_RS113185 or SAG0360_RS118965 or fsa [WP_000873297.1].
- Carbamoyl phosphate + Ornithine <-> L-citrulline + proton + hydrogenphosphate in the cytosol. ornithine carbamoyltransferase (EC 2.1.3.3), encoded by 1154951.3.1438_21.peg or 1154951.3.1477_21.peg.
- proton + Ornithine -> Carbon dioxide + Putrescine in the cytosol. Ornithine Decarboxylase (EC 4.1.1.17), no gene assigned.
- S-Adenosylmethioninamine + Putrescine -> 5-Methylthioadenosine + proton + Spermidine in the cytosol. Spermidine Synthase (EC 2.5.1.16), no gene assigned.